L-arginine degradation II (AST pathway) in an organism or community that the file does not name
Subsystem of metacyc_16_0_correct_with_REVERSE (sthiele/pyasp), a genome-scale metabolic model of an organism or community that the file does not name. It holds 5 reactions.
The model file names no subsystems; reactions are grouped by the subsystem or pathway that their identifiers have in BiGG, VMH, KEGG or MetaCyc, so a group may be only a fragment of its pathway.

1. succinyl-CoA:L-arginine N2-succinyltransferase (ARGININE-N-SUCCINYLTRANSFERASE-RXN)
   L-arginine: C6H15N4O2 + succinyl-CoA: C25H35N7O19P3S → H+: H + N2-succinyl-L-arginine: C10H17N4O5 + coenzyme A: C21H32N7O16P3S  (CCO-CYTOSOL)

2. N2-succinyl-L-arginine iminohydrolase (decarboxylating) (SUCCARGDIHYDRO-RXN)
   N2-succinyl-L-arginine: C10H17N4O5 + 2 H2O: H2O → 2 ammonia: H3N + N2-succinyl-L-ornithine: C9H15N2O5 + CO2: CO2  (CCO-CYTOSOL)

3. N2-succinyl-L-ornithine:2-oxoglutarate 5-aminotransferase (SUCCORNTRANSAM-RXN)
   N2-succinyl-L-ornithine: C9H15N2O5 + 2-oxoglutarate: C5H4O5 → L-glutamate: C5H8NO4 + N2-succinyl-L-glutamate 5-semialdehyde: C9H11NO6  (CCO-CYTOSOL)

4. N-succinyl-L-glutamate 5-semialdehyde:NAD+ oxidoreductase (SUCCGLUALDDEHYD-RXN)
   N2-succinyl-L-glutamate 5-semialdehyde: C9H11NO6 + NAD+: C21H26N7O14P2 + H2O: H2O → N2-succinylglutamate: C9H10NO7 + NADH: C21H27N7O14P2 + 2 H+: H  (CCO-CYTOSOL)

5. N-succinyl-L-glutamate amidohydrolase (SUCCGLUDESUCC-RXN)
   N2-succinylglutamate: C9H10NO7 + H2O: H2O → L-glutamate: C5H8NO4 + succinate: C4H4O4  (CCO-CYTOSOL)